One subsystem of faecalibacterium_taiwanense (brovolia/bacmodel), a genome-scale metabolic model of Faecalibacterium taiwanense: 7 reactions and 3 genes.

1. L-cystathionine cysteine-lyase (deaminating; 2-oxobutanoate-forming), EC 4.4.1.1, 4.4.1.28
   H2O + Cystathionine → NH3 + 2-Oxobutyrate + L-Cysteine  (cytosol)
   Genes: scaffold5_size311984_150 or scaffold6_size222276_46 or scaffold6_size222276_86

2. L-Cysteine hydrogen-sulfide-lyase (deaminating; pyruvate-forming), EC 4.4.1.1, 4.4.1.28
   H2O + L-Cysteine → H+ + Pyruvate + NH3 + H2S  (cytosol)
   Genes: scaffold5_size311984_150 or scaffold6_size222276_46 or scaffold6_size222276_86

3. L-Cystine L-Cysteine-lyase (deaminating), EC 4.4.1.1, 4.4.1.28
   H2O + L-Cystine ⇌ Pyruvate + NH3 + Thiocysteine  (cytosol)
   Genes: scaffold5_size311984_150 or scaffold6_size222276_46 or scaffold6_size222276_86

4. Selenomethionine methanethiol-lyase (deaminating), EC 4.4.1.1, 4.4.1.28
   H2O + Selenomethionine ⇌ NH3 + 2-Oxobutyrate + Methaneselenol  (cytosol)
   Genes: scaffold5_size311984_150 or scaffold6_size222276_46 or scaffold6_size222276_86

5. Selenocystathionine Lysteine-lyase (deaminating), EC 4.4.1.1, 4.4.1.28
   H2O + Selenocystathionine ⇌ NH3 + 2-Oxobutyrate + Selenocysteine  (cytosol)
   Genes: scaffold5_size311984_150 or scaffold6_size222276_46 or scaffold6_size222276_86

6. 2-Aminobut-2-enoate aminohydrolase (spontaneous), EC 4.4.1.1, 4.4.1.28
   H2O + 2-Aminobut-2-enoate → NH3 + 2-Oxobutyrate  (cytosol)
   Genes: scaffold5_size311984_150 or scaffold6_size222276_46 or scaffold6_size222276_86

7. 2-iminopropanoate deaminase, EC 3.5.99.10
   H2O + 2-iminiopropanoate → Pyruvate + NH3  (cytosol)

Genes: scaffold5_size311984_150, scaffold6_size222276_46, scaffold6_size222276_86

Subsystem: L-cysteine degradation II